59310.49 (emmamglass/ProbioticsAndWomensHealth): Pantothenate and CoA biosynthesis
Organism: Streptococcus macedonicus
12 reactions and 12 genes.
The model file names no subsystems; reactions are grouped by the subsystem or pathway that their identifiers have in BiGG, VMH, KEGG or MetaCyc, so a group may be only a fragment of its pathway.
The model names genes by KEGG entries, such as stb:SGPB_0998. These are probably homologs, not this organism's own genes.

1. ATP:pantothenate 4'-phosphotransferase (rxn02128_c), EC 2.7.1.33, 2.7.1.34
   Pantetheine + ATP <-> Phosphopantetheine + ADP + H+  (cytosol)
   Genes: stb:SGPB_0998

2. Pantetheine-Phosphate Adenylyltransferase (rxn32643_c), EC 2.7.7.3
   ATP + Phosphopantetheine -> Dephospho-CoA + PPi  (cytosol)
   Genes: stb:SGPB_0439

3. Dephospho-Coa Kinase (rxn33067_c), EC 2.7.1.24
   ATP + Dephospho-CoA -> ADP + CoA + H+  (cytosol)
   Genes: stb:SGPB_1500

4. ATP:pantothenate 4'-phosphotransferase (rxn12510_c), EC 2.7.1.33
   PAN + ATP <-> 4-phosphopantothenate + ADP + H+  (cytosol)
   Genes: stb:SGPB_0998

5. (R)-4'-Phosphopantothenate:L-Cysteine Ligase (rxn09177_c), EC 6.3.2.5
   4-phosphopantothenate + CTP + L-Cysteine -> PPi + CMP + 2 H+ + (R)-4'-Phosphopantothenoyl-L-cysteine  (cytosol)
   Genes: stb:SGPB_0979

6. ATP:pantothenate 4'-phosphotransferase (rxn03047_c), EC 2.7.1.33
   N-Pantothenoylcysteine + ATP <-> (R)-4'-Phosphopantothenoyl-L-cysteine + ADP + H+  (cytosol)
   Genes: stb:SGPB_0998

7. N-[(R)-4'-Phosphopantothenoyl]-L-cysteine carboxy-lyase (rxn02341_c), EC 4.1.1.36
   (R)-4'-Phosphopantothenoyl-L-cysteine + H+ -> CO2 + Phosphopantetheine  (cytosol)
   Genes: stb:SGPB_0980

8. (R)-Pantoate:NADP+ 2-oxidoreductase (rxn37906_c), EC 1.1.1.169
   Pantoate + NADP <-> 2-Dehydropantoate + NADPH + H+  (cytosol)
   Genes: stb:SGPB_0217

9. Acetolactate Synthase (rxn33164_c), EC 2.2.1.6
   2 Pyruvate + H+ -> CO2 + ALCTT  (cytosol)
   Genes: stb:SGPB_0708 or stb:SGPB_0257 or stb:SGPB_0258

10. 2,3-Dihydroxy-3-Methylbutanoate:Nadp+ Oxidoreductase (Isomerizing) (rxn33637_c), EC 1.1.1.86
   ALCTT + NADPH + H+ <-> 2,3-Dihydroxy-isovalerate + NADP  (cytosol)
   Genes: stb:SGPB_0259

11. 2,3-Dihydroxy-3-methylbutanoate hydro-lyase (rxn32553_c), EC 4.2.1.9
   2,3-Dihydroxy-isovalerate -> H2O + 3-Methyl-2-oxobutanoate  (cytosol)
   Genes: stb:SGPB_0256

12. CoA:apo-[acyl-carrier-protein] pantetheinephosphotransferase (rxn06023_c), EC 2.7.8.-, 2.7.8.7
   apo-ACP + CoA <-> Adenosine 3-5-bisphosphate + ACP  (cytosol)
   Genes: stb:SGPB_1717

Genes: stb:SGPB_0998, stb:SGPB_0259, stb:SGPB_0439, stb:SGPB_0217, stb:SGPB_0980, stb:SGPB_0256, stb:SGPB_0708, stb:SGPB_0257, stb:SGPB_0258, stb:SGPB_1717, stb:SGPB_0979, stb:SGPB_1500